Nitrotoluene degradation - Methanosarcina siciliae HI350
KEGG pathway msz00633
Organism: Methanosarcina siciliae HI350 (Prokaryotes > Archaea > Methanobacteriota > Methanosarcina)
Derived from the reference map by orthology, which does not show that the pathway is active here.
Class: Metabolism > Xenobiotics biodegradation and metabolism

Reactions:
Trinitrotoluene => 4-Hydroxylamino-2,6-dinitrotoluene. Trinitrotoluene + 2 NADPH + 2 H+ <=> 4-Hydroxylamino-2,6-dinitrotoluene + 2 NADP+ + H2O (R08014, EC 1.-.-.-). Catalysed by N-ethylmaleimide reductase: MSSIH_2994.
2,4-Diamino-6-nitrotoluene <=> 2,4-Diamino-6-hydroxylaminotoluene (R08034, EC 1.2.7.1, 1.2.7.4). Catalysed by pyruvate ferredoxin oxidoreductase alpha subunit: MSSIH_3853; pyruvate ferredoxin oxidoreductase beta subunit: MSSIH_2073, MSSIH_3852; pyruvate ferredoxin oxidoreductase delta subunit: MSSIH_3854; pyruvate ferredoxin oxidoreductase gamma subunit: MSSIH_3855; anaerobic carbon-monoxide dehydrogenase iron sulfur subunit: MSSIH_1232; anaerobic carbon-monoxide dehydrogenase catalytic subunit: MSSIH_0886.
Trinitrotoluene => 4-Hydroxylamino-2,6-dinitrotoluene. Trinitrotoluene + 2 NADH + 2 H+ <=> 4-Hydroxylamino-2,6-dinitrotoluene + 2 NAD+ + H2O (R08017, EC 1.-.-.-). Catalysed by N-ethylmaleimide reductase: MSSIH_2994.
Trinitrotoluene => 2-Hydroxylamino-4,6-dinitrotoluene. Trinitrotoluene + 2 NADH + 2 H+ <=> 2-Hydroxylamino-4,6-dinitrotoluene + 2 NAD+ + H2O (R08042, EC 1.-.-.-). Catalysed by N-ethylmaleimide reductase: MSSIH_2994.
